Vitamin B2 metabolism in Helicobacter pylori 51
Subsystem of AGORA2 Helicobacter pylori 51, a genome-scale metabolic model of Helicobacter pylori 51, version 2.01. It holds 11 reactions and 12 genes.
Reactions are grouped by the subsystem they have in other AGORA2 strains.

1. 3,4-Dihydroxy-2-butanone-4-phosphate synthase, EC 4.1.99.12
   D-ribulose 5-phosphate(2-) => 3,4-dihydroxy-2-butanone 4-phosphate + Formate + proton  (cytoplasm)
   Genes: 290847.5.573_6.peg

2. riboflavin synthase, EC 2.5.1.9
   4-(1-D-Ribitylamino)-5-aminouracil + 3,4-dihydroxy-2-butanone 4-phosphate => 6,7-Dimethyl-8-(1-D-ribityl)lumazine + 2 Water + hydrogenphosphate  (cytoplasm)
   Genes: 290847.5.2_8.peg

3. riboflavin synthase, EC 2.5.1.9
   2 6,7-Dimethyl-8-(1-D-ribityl)lumazine => 4-(1-D-Ribitylamino)-5-aminouracil + Riboflavin  (cytoplasm)
   Genes: 290847.5.1586_10.peg

4. Riboflavin Kinase, EC 2.7.1.26
   ATP + Riboflavin => ADP + FMN + proton  (cytoplasm)
   Genes: 290847.5.393_17_19.peg

5. FMN Adenylyltransferase, EC 2.7.7.2
   ATP + FMN + proton => Flavin adenine dinucleotide oxidized + Diphosphate  (cytoplasm)
   Genes: 290847.5.393_17_19.peg

6. diaminohydroxyphosphoribosylaminopryrimidine deaminase (25drapp), EC 3.5.4.26
   2,5-Diamino-6-(ribosylamino)-4-(3H)-pyrimidinone 5-phosphate + Water + proton => 5-Amino-6-(5-phosphoribosylamino)uracil + Ammonium  (cytoplasm)
   Genes: 290847.5."1485_2_5.peg or 290847.5.296_4".peg

7. 5-amino-6-(5-phosphoribosylamino)uracil reductase, EC 1.1.1.193
   5-Amino-6-(5-phosphoribosylamino)uracil + proton + Nicotinamide adenine dinucleotide phosphate - reduced => 5-Amino-6-(5-phosphoribitylamino)uracil + Nicotinamide adenine dinucleotide phosphate  (cytoplasm)
   Genes: 290847.5.1485_2_5.peg

8. Ferroxidase, EC 1.16.3.1
   4 Fe2+ + 4 proton + O2 => 4 Fe3+ + 2 Water  (cytoplasm)
   Genes: KHP_RS01300

9. GTP cyclohydrolase II, EC 3.5.4.25
   GTP + 3 Water => 2,5-Diamino-6-hydroxy-4-(5-phosphoribosylamino)-pyrimidine + Formate + 2 proton + Diphosphate  (cytoplasm)
   Genes: 290847.5."573_6.peg or 290847.5.576".peg

10. diaminohydroxyphosphoribosylaminopyrimidine deaminase, EC 3.5.4.26
   2,5-Diamino-6-hydroxy-4-(5-phosphoribosylamino)-pyrimidine + Water + proton => 5-Amino-6-(5-phosphoribosylamino)uracil + Ammonium  (cytoplasm)
   Genes: KHP_RS07195 and KHP_RS07195

11. GTP diphosphokinase, EC 2.7.6.5
   ATP + GTP => AMP + Guanosine 3-diphosphate 5-triphosphate + proton  (cytoplasm)
   Genes: KHP_RS02905

Genes: 290847.5.1485_2_5.peg, 290847.5.573_6.peg, KHP_RS07195, 290847.5."1485_2_5.peg, 290847.5.296_4".peg, KHP_RS01300, 290847.5.393_17_19.peg, 290847.5."573_6.peg, 290847.5.576".peg, KHP_RS02905, 290847.5.2_8.peg, 290847.5.1586_10.peg